Organism: Mus musculus
Category: Metabolic

## Description
A triglyceride (TG, triacylglycerol, TAG, or triacylglyceride) is an ester derived from glycerol and three fatty acids. Triglycerides are the main constituents of body fat in humans and other animals, as well as vegetable fat. They are also present in the blood to enable the bidirectional transference of adipose fat and blood glucose from the liver, and are a major component of human skin oils (Wikipedia). De novo biosynthesis of triglycerides is also known as the phosphatidic acid pathway, and it is mainly associated with the liver and adipose tissue. All membrane-localized enzymes are coloured dark green in the image. First, dihydroxyacetone phosphate (or glycerone phosphate) from glycolysis is used by the cytosolic enzyme glycerol-3-phosphate dehydrogenase [NAD(+)] to synthesize sn-glycerol 3-phosphate. Second, the mitochondrial outer membrane enzyme glycerol-3-phosphate acyltransferase esterifies an acyl-group to the sn-1 position of sn-glycerol 3-phosphate to form 1-acyl-sn-glycerol 3-phosphate (lysophosphatidic acid or LPA). The next three steps are localized to the endoplasmic reticulum membrane. The enzyme 1-acyl-sn-glycerol-3-phosphate acyltransferase converts LPA into phosphatidic acid (1,2-diacyl-sn-glycerol 3-phosphate) by esterifying an acyl-group to the sn-2 position of the glycerol backbone. Next, magnesium-dependent phosphatidate phosphatase catalyzes the conversion of phosphatidic acid into diacylglycerol. Last, the enzyme diacylglycerol O-acyltransferase synthesizes triacylglycerol from diacylglycerol and a fatty acyl-CoA.

## Steps
1. NADH + Dihydroxyacetone phosphate + Hydrogen Ion => NAD + Glycerol 3-phosphate; enzyme: Glycerol-3-phosphate dehydrogenase [NAD(+)], cytoplasmic (Gpd1)
2. Nonadecanoyl-CoA + Glycerol 3-phosphate => Coenzyme A + LPA(19:0/0:0); enzyme: Glycerol-3-phosphate acyltransferase 1, mitochondrial (Gpam)
3. Transport: LPA(19:0/0:0) [Mitochondrial Outer Membrane] => LPA(19:0/0:0) [Endoplasmic Reticulum Membrane]
4. Heneicosanoyl-CoA + LPA(19:0/0:0) => Coenzyme A + PA(19:0/21:0); enzyme: 1-acyl-sn-glycerol-3-phosphate acyltransferase beta (Agpat2)
5. Water + PA(19:0/21:0) => DG(19:0/21:0/0:0) + Phosphate; enzyme: Phosphatidate phosphatase LPIN1 (Lpin1)
6. DG(19:0/21:0/0:0) + Lauroyl-CoA => Coenzyme A + TG(19:0/21:0/12:0); enzyme: Diacylglycerol O-acyltransferase 1 (Dgat1)

## Linked pathways
Glycolysis via Dihydroxyacetone phosphate

## Proteins
Diacylglycerol O-acyltransferase 1 (Dgat1, Q9Z2A7); Glycerol-3-phosphate acyltransferase 1, mitochondrial (Gpam, Q61586); Phosphatidate phosphatase LPIN1 (Lpin1, Q91ZP3); 1-acyl-sn-glycerol-3-phosphate acyltransferase beta (Agpat2, Q8K3K7); Glycerol-3-phosphate dehydrogenase [NAD(+)], cytoplasmic (Gpd1, P13707)

## Metabolites
Coenzyme A; DG(19:0/21:0/0:0); Dihydroxyacetone phosphate; Glycerol 3-phosphate; Heneicosanoyl-CoA; Hydrogen Ion; LPA(19:0/0:0); Lauroyl-CoA; NAD; NADH; Nonadecanoyl-CoA; PA(19:0/21:0); Phosphate; TG(19:0/21:0/12:0); Water

Pathway: De Novo Triacylglycerol Biosynthesis TG(19:0/21:0/12:0) (SMP0100943, PW101983)